Pathway: Tryptophan metabolism - Planococcus sp. PAMC 21323
KEGG pathway pln00380
Organism: Planococcus sp. PAMC 21323 (Prokaryotes > Bacteria > Bacilli > Planococcus)
Projected from a reference pathway through KEGG orthologs, so not all of it need apply to this organism.
Class: Metabolism > Amino acid metabolism

Reactions:
  L-Tryptophan => L-Formylkynurenine. L-Tryptophan + Oxygen <=> L-Formylkynurenine (R00678, EC 1.13.11.11). Catalysed by tryptophan 2,3-dioxygenase: Plano_2491.
  L-Formylkynurenine => L-Kynurenine. L-Formylkynurenine + H2O <=> Formate + L-Kynurenine (R01959, EC 3.5.1.9). Catalysed by arylformamidase: Plano_0839.
  3-Hydroxy-L-kynurenine => 3-Hydroxyanthranilate. 3-Hydroxy-L-kynurenine + H2O <=> 3-Hydroxyanthranilate + L-Alanine (R02668, EC 3.7.1.3). Catalysed by kynureninase: Plano_0838.
  3-Hydroxyanthranilate => Cinnavalininate. 2 3-Hydroxyanthranilate + 4 Oxygen <=> Cinnavalininate + 2 Superoxide + 2 Hydrogen peroxide + 2 H+ (R02670, EC 1.11.1.21, 1.11.1.6). Catalysed by catalase: Plano_0228, Plano_0269; catalase-peroxidase: Plano_2972.
  Indole-3-acetaldehyde => Indole-3-acetate. Indole-3-acetaldehyde + NAD+ + H2O <=> Indole-3-acetate + NADH + H+ (R02678, EC 1.2.1.3). Catalysed by aldehyde dehydrogenase (NAD+): Plano_0720, Plano_2072.
  (Indol-3-yl)acetamide => Indole-3-acetate. (Indol-3-yl)acetamide + H2O <=> Indole-3-acetate + Ammonia (R03096, EC 3.5.1.4). Catalysed by amidase: Plano_0571.
  L-Formylkynurenine => Formylanthranilate. L-Formylkynurenine + H2O <=> Formylanthranilate + L-Alanine (R03936, EC 3.7.1.3). Catalysed by kynureninase: Plano_0838.
  Formylanthranilate => Anthranilate. Formylanthranilate + H2O <=> Formate + Anthranilate (R00988, EC 3.5.1.9). Catalysed by arylformamidase: Plano_0839.
  L-Kynurenine => Anthranilate. L-Kynurenine + H2O <=> Anthranilate + L-Alanine (R00987, EC 3.7.1.3). Catalysed by kynureninase: Plano_0838.
  2-Oxoadipate => Glutaryl-CoA. 2-Oxoadipate + CoA + NAD+ <=> Glutaryl-CoA + CO2 + NADH + H+ (R01933, EC 1.2.1.-). Catalysed by dihydrolipoyl dehydrogenase: Plano_1366, Plano_2022; 2-oxoglutarate dehydrogenase E2 component (dihydrolipoamide succinyltransferase): Plano_1612.
  Acetoacetyl-CoA => Acetyl-CoA. 2 Acetyl-CoA <=> CoA + Acetoacetyl-CoA (R00238, EC 2.3.1.9). Catalysed by acetyl-CoA C-acetyltransferase: Plano_0627, Plano_1831, Plano_2427.
  5-Hydroxy-N-formylkynurenine => 5-Hydroxykynurenine. 5-Hydroxy-N-formylkynurenine + H2O <=> 5-Hydroxykynurenine + Formate (R04911, EC 3.5.1.9). Catalysed by arylformamidase: Plano_0839.
  5-Hydroxyindoleacetaldehyde => 5-Hydroxyindoleacetate. 5-Hydroxyindoleacetaldehyde + NAD+ + H2O <=> 5-Hydroxyindoleacetate + H+ + NADH (R04903, EC 1.2.1.3). Catalysed by aldehyde dehydrogenase (NAD+): Plano_0720, Plano_2072.
